GCA_013393365.1 (dienerlab/2026_strain_course): pyruvate decarboxylation to acetyl CoA
Organism: an organism or community that the file does not name
8 reactions and 4 genes.

1. pyruvate:thiamin diphosphate acetaldehydetransferase (decarboxylating), EC 2.2.1.6
   H+ + Pyruvate + TPP → CO2 + 2-Hydroxyethyl-ThPP  (cytosol)
   Genes: AP022321_1_1394 or AP022321_1_493 or AP022321_1_867
   KEGG R00014; MetaNetX MNXR102428

2. pyruvate:NAD+ 2-oxidoreductase (CoA-acetylating), EC 1.2.1.104
   Pyruvate + NAD + CoA → CO2 + NADH + Acetyl-CoA  (cytosol)
   Genes: AP022321_1_1394 or AP022321_1_867
   KEGG R00209; MetaNetX MNXR102425

3. glycine synthase, EC 1.8.1.4
   NAD + Glycine + Tetrahydrofolate → CO2 + NH3 + NADH + 5-10-Methylenetetrahydrofolate  (cytosol)
   KEGG R01221; MetaNetX MNXR100330

4. Dihydrolipoamide:NAD+ oxidoreductase, EC 1.8.1.4
   NAD + Dihydrolipoamide ⇌ H+ + NADH + Lipoamide  (cytosol)
   Genes: AP022321_1_441
   KEGG R01698; MetaNetX MNXR100066

5. 2-oxoadipate dehydrogenase complex, EC 1.8.1.4
   H+ + NAD + CoA + 2-Oxoadipate → CO2 + NADH + Glutaryl-CoA  (cytosol)
   Genes: AP022321_1_441
   KEGG R01933; MetaNetX MNXR94818

6. dihydrolipoylprotein:NAD+ oxidoreductase, EC 1.8.1.4
   NAD + Dihydrolipolprotein ⇌ H+ + NADH + Lipoylprotein  (cytosol)
   Genes: AP022321_1_441
   KEGG R03815; MetaNetX MNXR100069

7. 2-Oxoglutarate dehydrogenase complex, EC 1.8.1.4
   NAD + 2-Oxoglutarate + CoA → CO2 + NADH + Succinyl-CoA  (cytosol)
   Genes: AP022321_1_441
   KEGG R08549; MetaNetX MNXR95655

8. enzyme N6-(dihydrolipoyl)lysine:NAD+ oxidoreductase, EC 1.8.1.4
   NAD + Dihydrolipoamide-E ⇌ H+ + NADH + Enzyme N6-(lipoyl)lysine  (cytosol)
   Genes: AP022321_1_441

Genes: AP022321_1_1394, AP022321_1_493, AP022321_1_867, AP022321_1_441